Path2Models BMID000000141516: Butirosin and neomycin biosynthesis
Organism: Kocuria rhizophila (strain ATCC 9341 / DSM 348 / NBRC 103217 / DC2201)
2 reactions and 3 genes.
The model assigns no subsystems; reactions are grouped by the KEGG pathway of their KEGG reaction, so a group may be only a fragment of its pathway. Arrows are two-way because the pipeline did not curate directions.

reaction | equation | compartment | EC | gene rule | PMID
FMNH2:NADP+ oxidoreductase | 2 H(+) + flavin mononucleotide + NADPH ⇌ FMNH2 + NADP(+) | intracellular | 1.5.1.-, 1.5.1.29, 1.5.1.38, 1.5.1.39 | KRH_21100 or MetaCyc_GJ8F_2167_MONOMER | -
FMNH2:NAD+ oxidoreductase | 2 H(+) + NADH(2-) + flavin mononucleotide ⇌ FMNH2 + NAD(+) | intracellular | 1.5.1.-, 1.5.1.29, 1.5.1.39, 1.5.1.41, 1.5.1.42 | KRH_21100 or MetaCyc_GJ8F_1343_MONOMER | -